Leptolyngbya_sp.O-77 (paromita98/RECONSTRUCTION-OF-GENOME-SCALE-METABOLIC-MODEL): L-glutamate degradation XI (reductive Stickland reaction)
Organism: an organism or community that the file does not name
3 reactions and 1 gene.

1. (S)-alpha-hydroxyglutarate dehydrogenase, EC 1.1.1.399
   NAD + (S)-2-Hydroxyglutarate ⇌ H+ + NADH + 2-Oxoglutarate  (cytosol)
   Genes: NZ_AP017367_1_3996775_3995195

2. rxn11732, EC 1.1.1.399
   NAD + 2-Hydroxyglutarate ⇌ H+ + NADH + 2-Oxoglutarate  (cytosol)
   Genes: NZ_AP017367_1_3996775_3995195

3. KETOGLUTREDUCT-RXN, EC 1.1.1.399
   NAD + (R)-2-Hydroxyglutarate ⇌ H+ + NADH + 2-Oxoglutarate  (cytosol)
   Genes: NZ_AP017367_1_3996775_3995195